Butanoate metabolism in Escherichia coli DEC11E
Subsystem of AGORA2 Escherichia coli DEC11E, a genome-scale metabolic model of Escherichia coli DEC11E, version 2.01. It holds 9 reactions and 7 genes.

1. (S)-3-Hydroxybutanoyl-coa[c] 3-epimerase (3HBCOAE), EC 5.1.2.3
   (S)-3-hydroxybutanoyl-CoA(4-) ⇌ (R)-3-hydroxybutanoyl-CoA(4-)  (cytosol)
   Genes: BD12_RS11205 or BD12_RS11205

2. Acetyl-CoA:acetoacetyl-CoA transferase, reversible (ACACCTr), EC 2.8.3.8
   Acetoacetyl-CoA + Acetate ⇌ Acetoacetate + Acetyl-CoA  (cytosol)
   Genes: BD12_RS15035 and BD12_RS15035

3. (R)-3-Hydroxybutanoate:NAD+ oxidoreductase (BDH), EC 1.1.1.30
   (R)-3-hydroxybutyrate + NAD+ ⇌ Acetoacetate + H+ + NADH  (cytosol)
   Genes: BD12_RS09325

4. Acetyl-CoA:butyrate-CoA transferase, reversible (BUTCTr), EC 2.8.3.8
   Acetate + Butanoyl-CoA ⇌ Acetyl-CoA + Butyrate  (cytosol)
   Genes: BD12_RS15035 and BD12_RS15035

5. glutaryl-CoA dehydrogenase (GLUTCOADH2), EC 1.3.8.6
   FAD + glutaryl-CoA(5-) + H+ → crotonoyl-CoA(4-) + CO2 + FADH2  (cytosol)

6. acyl-CoA dehydrogenase (butanoyl-CoA) (ACOAD1), EC 1.3.8.1
   crotonoyl-CoA(4-) + H+ + NADH ⇌ Butanoyl-CoA + NAD+  (cytosol)
   Genes: BD12_RS22020

7. malate decarboxylating oxidoreductase (decarboxylating) (MALDDH), EC 1.1.1.83
   D-Malate + NAD+ → CO2 + NADH + Pyruvate  (cytosol)
   Genes: BD12_RS14540 and BD12_RS14540

8. succinate-semialdehyde dehydrogenase (NAD), reversible (SSALxr), EC 1.2.1.16, 1.2.1.24
   H2O + NAD+ + Succinic semialdehyde ⇌ 2 H+ + NADH + Succinate  (cytosol)
   Genes: BD12_RS15755

9. succinate-semialdehyde dehydrogenase (NADP), reversible (SSALyr), EC 1.2.1.16
   H2O + NADP+ + Succinic semialdehyde ⇌ 2 H+ + NADPH + Succinate  (cytosol)
   Genes: BD12_RS09710

Genes: BD12_RS11205, BD12_RS15035, BD12_RS22020, BD12_RS09325, BD12_RS14540, BD12_RS15755, BD12_RS09710